Path2Models BMID000000140417: Reactions with no subsystem (part 4 of 4)
Organism: Oceanithermus profundus (strain DSM 14977 / NBRC 100410 / VKM B-2274 / 506)
608 reactions and 358 genes.

reaction | equation | compartment | EC | gene rule | PMID
MNXR61801_i | a cleaved type IV prepillin + a peptide <=> a type IV prepillin | intracellular | 3.4.23.43 | MetaCyc_GH5I_533_MONOMER | -
MNXR61739_i | H2O + a peptide <=> an L-amino acid + a peptide | intracellular | 3.4.11.1, 3.4.11.14, 3.4.11.16, 3.4.11.9, 3.4.16.5, 3.4.17.1, 3.4.17.18, 3.4.17.19 | MetaCyc_GH5I_1856_MONOMER or MetaCyc_GH5I_1880_MONOMER or MetaCyc_GH5I_519_MONOMER | -
MNXR61958_i | 5-L-glutamyl amino acid + a peptide <=> a (5-L-glutamyl)-L-peptide + an L-amino acid | intracellular | 2.3.2.2 | MetaCyc_GH5I_960_MONOMER | -
2'-Deoxyribonucleoside diphosphate:oxidized-thioredoxin 2'-oxidoreductase | thioredoxin + ribonucleoside diphosphate <=> thioredoxin disulfide + H2O + 2'-deoxyribonucleoside diphosphate | intracellular | 1.17.4.1 | MetaCyc_GH5I_1519_MONOMER or MetaCyc_GH5I_2322_MONOMER | -
MNXR64198_i | thioredoxin <=> thioredoxin disulfide + 2 e(-) | intracellular | - | - | -
MNXR22557_i | pyruvate + hydroxylamine <=> H2O + pyruvate oxime | intracellular | - | - | -
2-Acetolactate pyruvate-lyase (carboxylating) | pyruvate + 2-Hydroxyethyl-ThPP <=> H(+) + 2-acetyllactate + Thiamine diphosphate | intracellular | 2.2.1.6 | Ocepr_0801 or Ocepr_0802 | -
MNXR57101_i | H(+) + AMP + Thiamine diphosphate <=> ATP + thiamine(1+) | intracellular | 2.7.6.2 | MetaCyc_GH5I_450_MONOMER | -
MNXR5047_i | H2O + thiamine(1+) monophosphate(2-) <=> thiamine(1+) + phosphate | intracellular | 3.1.3.2 | MetaCyc_GH5I_1689_MONOMER | -
MNXR22800_i | 2 a biotinylated [BCCP monomer] <=> a biotinylated [BCCP dimer] | intracellular | - | - | -
R09093 | (6R)-5,10-methylenetetrahydrofolate + H2O <=> formaldehyde + (6S)-5,6,7,8-tetrahydrofolate | intracellular | - | - | -
methanol:hydrogen-peroxide oxidoreductase | 2 H2O + formaldehyde <=> methanol + hydrogen peroxide | intracellular | 1.11.1.21, 1.11.1.6, 1.11.1.7 | Ocepr_1946 | -
MNXR21002_i | H(+) + methanol + indole-3-acetate <=> methyl indole-3-acetate + H2O | intracellular | 3.1.1.1 | MetaCyc_GH5I_363_MONOMER or MetaCyc_GH5I_622_MONOMER or MetaCyc_GH5I_1936_MONOMER | -
MNXR24752_i | H(+) + methanol + salicylate <=> methyl salicylate + H2O | intracellular | 3.1.1.1 | MetaCyc_GH5I_363_MONOMER or MetaCyc_GH5I_622_MONOMER or MetaCyc_GH5I_1936_MONOMER | -
MNXR62209_i | H2O + methyl (-)-jasmonate <=> H(+) + methanol + jasmonate | intracellular | 3.1.1.1 | MetaCyc_GH5I_363_MONOMER or MetaCyc_GH5I_622_MONOMER or MetaCyc_GH5I_1936_MONOMER | -
MNXR37110_i | ATP + an N10-formyl-tetrahydrofolate + L-glutamate <=> ADP + an N10-formyl-tetrahydrofolate + phosphate | intracellular | 6.3.2.17 | - | -
MNXR37935_i | a 5,10-methylene-tetrahydrofolate + ATP + L-glutamate <=> a 5,10-methylene-tetrahydrofolate + ADP + phosphate | intracellular | 6.3.2.17 | - | -
MNXR444_i | H2O + cis-aconitate(3-) <=> D-threo-isocitrate(3-) | intracellular | 4.2.1.3 | MetaCyc_GH5I_925_MONOMER | -
RXN-14047 | citrate <=> D-threo-isocitrate(3-) | intracellular | - | MetaCyc_GH5I_925_MONOMER | -
MNXR62033_i | (R)-methylmalonyl-CoA <=> succinyl-CoA | intracellular | 5.4.99.2 | MetaCyc_GH5I_884_MONOMER or MetaCyc_GH5I_974_MONOMER | -
citrate hydroxymutase | isocitrate(3-) <=> citrate | intracellular | 4.2.1.3 | Ocepr_0909 | -
3-isopropylmalate dehydratase | (2S)-2-isopropylmalate(2-) <=> (2R,3S)-3-isopropylmalate(2-) | intracellular | 4.2.1.33 | Ocepr_0799 or Ocepr_0798 or MetaCyc_GH5I_813_MONOMER or MetaCyc_GH5I_814_MONOMER | -
MNXR21667_i | 5'-chloro-5'-deoxyadenosine + phosphate <=> 5-chloro-5-deoxyribose 1-phosphate + adenine | intracellular | 2.4.2.1 | MetaCyc_GH5I_800_MONOMER | -
MNXR21687_i | 5'-deoxy-5'-fluoroadenosine + phosphate <=> 5-fluoro-5-deoxy-D-ribose-1-phosphate + adenine | intracellular | 2.4.2.1 | MetaCyc_GH5I_800_MONOMER | -
MNXR19648_i | an AP(apurinic or apyrimidinic) site created by glycosylic bond cleavage <=> AP site removed from DNA | intracellular | 3.1.21.2 | MetaCyc_GH5I_1133_MONOMER | -
MNXR20666_i | H2O + a protein-L-tyrosine phosphate <=> a [protein]-L-tyrosine + phosphate | intracellular | 3.1.3.48 | MetaCyc_GH5I_133_MONOMER or MetaCyc_GH5I_2103_MONOMER | -
MNXR37677_i | purine ribonucleoside + arsenate(2-) <=> ribose-1-arsenate + purine nucleobase | intracellular | 2.4.2.1 | MetaCyc_GH5I_800_MONOMER | -
RXN-14029 | a purine 2'-deoxyribonucleoside: + phosphate <=> purine nucleobase + 2-deoxy-alpha-D-ribose 1-phosphate(2-) | intracellular | - | MetaCyc_GH5I_800_MONOMER | -
MNXR37237_i | purine ribonucleoside + phosphate <=> alpha-D-ribose 1-phosphate(2-) + purine nucleobase | intracellular | 2.4.2.1 | MetaCyc_GH5I_800_MONOMER | -
MNXR63918_i | H2O + 3-trans,5-cis-tetradecadienoyl-CoA <=> H(+) + CoA + 3-trans,5-cis-tetradecadienoate | intracellular | 3.1.2.- | - | -
MNXR63919_i | 3-trans,5-cis-tetradecadienoyl-CoA <=> 2-trans,5-cis-tetradecadienoyl-CoA | intracellular | - | - | -
MNXR24269_i | H2O + 2-trans,5-cis-tetradecadienoyl-CoA <=> 3-hydroxy-5-cis-tetradecenoyl-CoA | intracellular | - | MetaCyc_GH5I_2040_MONOMER | -
MNXR24139_i | an AP(apurinic or apyrimidinic) site created by glycosylic bond cleavage <=> a damaged DNA (purine or pyrimidine) | intracellular | 3.2.2.23 | MetaCyc_GH5I_1386_MONOMER | -
MNXR63669_i | limit dextrin <=> a limit dextrin with short branches | intracellular | 2.4.1.25 | MetaCyc_GH5I_1330_MONOMER | -
MNXR19762_i | beta-D-glucose + a debranched limit dextrin <=> a limit dextrin with short branches + H2O | intracellular | 3.2.1.33 | - | -
MNXR61838_i | ATP + double-stranded DNA <=> a negatively supercoiled DNA + ADP + phosphate | intracellular | 5.99.1.3 | MetaCyc_GH5I_905_MONOMER or MetaCyc_GH5I_2071_MONOMER | -
MNXR20040_i | a negatively supercoiled DNA <=> a relaxed DNA | intracellular | 5.99.1.2 | MetaCyc_GH5I_2079_MONOMER | -
MNXR62354_i | H(+) + N-acetylmuramoyl-L-alanyl-D-glutamyl-L-lysyl-D-alanine-diphosphoundecaprenyl-N-acetylglucosamine + UDP <=> N-acetylmuramoyl-L-alanyl-γ-D-glutamyl-L-lysyl- D-alanyl-diphosphoundecaprenol + UDP-N-acetyl-alpha-D-glucosamine(2-) | intracellular | 2.4.1.227 | MetaCyc_GH5I_1301_MONOMER | -
MNXR37391_i | ditrans,octacis-undecaprenyl phosphate + UDP-N-acetylmuramoyl-L-alanyl-γ-D-glutamyl-L-lysyl-D-alanine <=> N-acetylmuramoyl-L-alanyl-γ-D-glutamyl-L-lysyl- D-alanyl-diphosphoundecaprenol + UMP(2-) | intracellular | 2.7.8.13 | MetaCyc_GH5I_1298_MONOMER | -
MNXR36198_i | UDP-N-acetylmuramoyl-L-alanyl-gamma-D-glutamyl-L-lysyl-D-alanyl-D-alanine(3-) + ditrans,octacis-undecaprenyl phosphate <=> undecaprenyldiphosphonato-N-acetylmuramoyl-L-alanyl-D-gamma-glutamyl-L-lysyl-D-alanyl-D-alanine + UMP(2-) | intracellular | 2.7.8.13 | MetaCyc_GH5I_1298_MONOMER | -
MNXR62269_i | UDP-N-acetylmuramoyl-L-alanyl-D-glutamyl-6-carboxy-L-lysyl-D-alanyl-D-alanine + trans,octacis-decaprenyl phosphate <=> N-acetylmuramoyl-pentapeptide-diphospho-decaprenol + UMP(2-) | intracellular | 2.7.8.- | MetaCyc_GH5I_1298_MONOMER | -
MNXR62270_i | H(+) + N-acetylglucosamine--N-acetylmuramyl-(pentapeptide) pyrophosphoryl-decaprenol + UDP <=> N-acetylmuramoyl-pentapeptide-diphospho-decaprenol + UDP-N-acetyl-alpha-D-glucosamine(2-) | intracellular | 2.4.1.227 | MetaCyc_GH5I_1301_MONOMER | -
RXN-14025 | UMP(2-) + H2O <=> uridine + phosphate | intracellular | - | MetaCyc_GH5I_138_MONOMER | -
MNXR61617_i | UMP(2-) + α-D-galactosyl-diphosphoundecaprenol <=> ditrans,octacis-undecaprenyl phosphate + UDP-alpha-D-galactose | intracellular | 2.7.8.6 | MetaCyc_GH5I_2213_MONOMER | -
MNXR63873_i | single-stranded DNA <=> a short RNA Segment | intracellular | 2.7.7.- | MetaCyc_GH5I_847_MONOMER | -
MNXR20475_i | H(+) + a kanamycin-3-phosphate + ADP <=> kanamycins + ATP | intracellular | 2.7.1.95 | MetaCyc_GH5I_732_MONOMER | -
MNXR9193_i | a tRNA pseudouridine32 <=> a tRNA uridine32 | intracellular | 5.4.99.28 | MetaCyc_GH5I_694_MONOMER | -
MNXR9197_i | a 23S rRNA pseudouridine2457 <=> a 23S rRNA uridine2457 | intracellular | 5.4.99.20 | MetaCyc_GH5I_694_MONOMER | -
MNXR63884_i | H2O + limit dextrin <=> alpha-maltotetraose + a debranched limit dextrin | intracellular | 3.2.1.33 | - | -
MNXR37839_i | alpha-D-glucose 1-phosphate(2-) <=> a debranched limit dextrin + phosphate | intracellular | 2.4.1.1 | MetaCyc_GH5I_964_MONOMER | -
MNXR39730_i | beta-D-glucose + alpha-maltotetraose <=> alpha-maltotriose + beta-maltose | intracellular | 2.4.1.25 | MetaCyc_GH5I_1330_MONOMER | -
MNXR62566_i | linear maltodextrin + alpha-D-glucose <=> linear maltodextrin + beta-maltose | intracellular | 2.4.1.25 | MetaCyc_GH5I_1330_MONOMER | -
MNXR63227_i | H2O + glycogen <=> linear maltodextrin | intracellular | 3.2.1.68 | - | -
MNXR61837_i | linear maltodextrin <=> a maltooligosyl-trehalose | intracellular | 5.4.99.15 | - | -
MNXR61690_i | alpha,alpha-trehalose + linear maltodextrin <=> a maltooligosyl-trehalose | intracellular | 3.2.1.141 | MetaCyc_GH5I_616_MONOMER or MetaCyc_GH5I_617_MONOMER or MetaCyc_GH5I_1807_MONOMER or MetaCyc_GH5I_2162_MONOMER | -
MNXR62565_i | starch + H2O <=> D-glucopyranose + linear maltodextrin + beta-maltose | intracellular | 3.2.1.- | MetaCyc_GH5I_616_MONOMER or MetaCyc_GH5I_617_MONOMER or MetaCyc_GH5I_1807_MONOMER or MetaCyc_GH5I_2162_MONOMER | -
1,4-alpha-D-Glucan:orthophosphate alpha-D-glucosyltransferase | linear maltodextrin + phosphate <=> linear maltodextrin + alpha-D-glucose 1-phosphate(2-) | intracellular | 2.4.1.1 | MetaCyc_GH5I_964_MONOMER | -
D-Glucose-1-phosphate phosphohydrolase | H2O + alpha-D-glucose 1-phosphate(2-) <=> D-glucopyranose + phosphate | intracellular | 3.1.3.10 | - | -
MNXR62592_i | alpha-maltotriose + glucan <=> D-glucopyranose + glucan | intracellular | 2.4.1.25 | MetaCyc_GH5I_1330_MONOMER | -
MNXR37629_i | a long-linear glucan + phosphate <=> a long-linear glucan + alpha-D-glucose 1-phosphate(2-) | intracellular | 2.4.1.1 | MetaCyc_GH5I_964_MONOMER | -
MNXR22483_i | a long-linear glucan + alpha-D-glucose <=> a short glucan | intracellular | 2.4.1.25 | MetaCyc_GH5I_1330_MONOMER | -
MNXR22480_i | H2O + a long-linear glucan <=> a short glucan | intracellular | 3.2.1.1 | MetaCyc_GH5I_616_MONOMER or MetaCyc_GH5I_617_MONOMER or MetaCyc_GH5I_1807_MONOMER or MetaCyc_GH5I_2162_MONOMER | -
MNXR22479_i | a large-branched glucan + H2O <=> a long-linear glucan | intracellular | 3.2.1.41 | MetaCyc_GH5I_1520_MONOMER | -
MNXR37145_i | alpha-maltotetraose + alpha-D-glucose 1-phosphate(2-) <=> glycogen + phosphate | intracellular | 2.4.1.1 | MetaCyc_GH5I_964_MONOMER | -
MNXR61970_i | alpha-D-glucose <=> glycogen | intracellular | 2.4.1.18 | MetaCyc_GH5I_261_MONOMER | -
MNXR61973_i | limit dextrin + alpha-D-glucose 1-phosphate(2-) <=> glycogen + phosphate | intracellular | 2.4.1.1 | MetaCyc_GH5I_964_MONOMER | -
MNXR39737_i | alpha-maltotriose + alpha-D-glucose 1-phosphate(2-) <=> alpha-maltotetraose + phosphate | intracellular | 2.4.1.1 | MetaCyc_GH5I_964_MONOMER | -
MNXR37560_i | a linear malto-oligosaccharide + phosphate <=> a linear malto-oligosaccharide + alpha-D-glucose 1-phosphate(2-) | intracellular | 2.4.1.1 | MetaCyc_GH5I_964_MONOMER | -
MNXR63885_i | phosphate + alpha-D-glucose <=> alpha-D-glucose 1-phosphate(2-) + alpha-D-glucose | intracellular | 2.4.1.1 | MetaCyc_GH5I_964_MONOMER | -
MNXR14470_i | H2O + nigerose <=> 2 alpha-D-glucose | intracellular | 3.2.1.-, 3.2.1.20, 3.2.1.3 | MetaCyc_GH5I_417_MONOMER or MetaCyc_GH5I_433_MONOMER | -
MNXR39720_i | H2O + alpha-maltotriose <=> beta-maltose + alpha-D-glucose | intracellular | 3.2.1.20 | MetaCyc_GH5I_517_MONOMER | -
MNXR61672_i | starch + H2O <=> glucose + beta-maltose | intracellular | 3.2.1.1 | MetaCyc_GH5I_616_MONOMER or MetaCyc_GH5I_617_MONOMER or MetaCyc_GH5I_1807_MONOMER or MetaCyc_GH5I_2162_MONOMER | -
MNXR62020_i | H2O + alpha-D-glucose <=> alpha-D-glucose + alpha-D-glucose | intracellular | 3.2.1.20 | MetaCyc_GH5I_517_MONOMER | -
MNXR14493_i | H2O + alpha-maltose <=> 2 alpha-D-glucose | intracellular | 3.2.1.107, 3.2.1.20, 3.2.1.22, 3.2.1.48, 3.2.1.84 | MetaCyc_GH5I_517_MONOMER | -
MNXR61734_i | H2O + alpha-D-glucose <=> alpha-maltohexaose + alpha-D-glucose | intracellular | 3.2.1.1, 3.2.1.98 | MetaCyc_GH5I_616_MONOMER or MetaCyc_GH5I_617_MONOMER or MetaCyc_GH5I_1807_MONOMER or MetaCyc_GH5I_2162_MONOMER | -
MNXR61869_i | H2O + alpha-D-glucose <=> alpha-maltopentaose + alpha-D-glucose | intracellular | 3.2.1.1 | MetaCyc_GH5I_616_MONOMER or MetaCyc_GH5I_617_MONOMER or MetaCyc_GH5I_1807_MONOMER or MetaCyc_GH5I_2162_MONOMER | -
MNXR61972_i | ADP + alpha-D-glucose <=> ADP-D-glucose + alpha-D-glucose | intracellular | 2.4.1.21 | MetaCyc_GH5I_53_MONOMER | -
MNXR37313_i | beta-D-glucose 1-phosphate(2-) <=> alpha-D-glucose 1-phosphate(2-) | intracellular | - | - | -
MNXR59098_i | H2O + pullulans <=> alpha-maltotriose | intracellular | 3.2.1.135, 3.2.1.41, 3.2.1.54 | MetaCyc_GH5I_1520_MONOMER | -
MNXR21745_i | a 23S rRNA pseudouridine955/2504/2580 <=> a 23S rRNA uridine955/2504/2580 | intracellular | 5.4.99.24 | MetaCyc_GH5I_694_MONOMER | -
MNXR9198_i | a 23S rRNA pseudouridine2604 <=> a uridine2604 in 23S rRNA | intracellular | 5.4.99.21 | MetaCyc_GH5I_694_MONOMER | -
MNXR21744_i | a 23S rRNA pseudouridine1911/1915/1917 <=> a 23S rRNA uridine1911/1915/1917 | intracellular | 5.4.99.23 | MetaCyc_GH5I_694_MONOMER | -
MNXR20037_i | a cis-Δ3-decenoyl-[acp] <=> a trans-Δ2-decenoyl-[acp] | intracellular | 5.3.3.14 | - | -
MNXR61873_i | H2O + N-substituted aminoacyl-tRNA <=> an N-substituted amino acid + polynucleotide | intracellular | 3.1.1.29 | MetaCyc_GH5I_1979_MONOMER | -
MNXR62606_i | H2O + Asn-tRNA(Asn) <=> 2 H(+) + L-asparagine zwitterion + tRNA(Asn) | intracellular | 3.1.1.29 | MetaCyc_GH5I_1979_MONOMER | -
MNXR22956_i | a cis-2-enoyl-CoA + H2O <=> a (3R)-3-hydroxyacyl-CoA | intracellular | 4.2.1.17 | MetaCyc_GH5I_2040_MONOMER or MetaCyc_GH5I_801_MONOMER or MetaCyc_GH5I_1185_MONOMER | -
MNXR22911_i | H2O + a trans-2-enoyl-CoA <=> a (3R)-3-hydroxyacyl-CoA | intracellular | 4.2.1.119 | MetaCyc_GH5I_2040_MONOMER | -
MNXR48354_i | a tRNA pseudouridine38-40 <=> a tRNA uridine38-40 | intracellular | 5.4.99.12 | MetaCyc_GH5I_1203_MONOMER or MetaCyc_GH5I_1672_MONOMER | -
MNXR20822_i | a (R)-3-hydroxycerotoyl-[acp] <=> a trans-hexacos-2-enoyl-[acp] + H2O | intracellular | 2.3.1.- | - | -
MNXR62029_i | H2O + methylacrylyl-CoA <=> 3-hydroxy-2-methylpropanoyl-CoA(4-) | intracellular | 4.2.1.17 | MetaCyc_GH5I_2040_MONOMER or MetaCyc_GH5I_801_MONOMER or MetaCyc_GH5I_1185_MONOMER | -
MNXR61737_i | a DNA containing pyrimidine dimer + H2O <=> a DNA containing abasic site | intracellular | 3.2.2.17 | MetaCyc_GH5I_580_MONOMER | -
MNXR20028_i | a 3'-terminal unsaturated sugar + a 5'-phosphopolynucleotide <=> a DNA containing abasic site | intracellular | 4.2.99.18 | MetaCyc_GH5I_284_MONOMER or MetaCyc_GH5I_1510_MONOMER | -
RXN-14006 | S-methyl-5-thio-D-ribulose 1-phosphate(2-) <=> 1-methylthio-xylulose 5-phosphate: C6H11O7PS | intracellular | - | MetaCyc_GH5I_2241_MONOMER | -
MNXR36722_i | H2O + 2 a quinone + phenylacetyl-CoA(4-) <=> phenylglyoxylyl-CoA(4-) + 2 a quinol | intracellular | 1.17.5.1 | MetaCyc_GH5I_437_MONOMER | -
MNXR49336_i | peptidylproline (ω = 180) <=> peptidylproline (ω = 0) | intracellular | 5.2.1.8 | MetaCyc_GH5I_185_MONOMER or MetaCyc_GH5I_257_MONOMER or MetaCyc_GH5I_856_MONOMER or MetaCyc_GH5I_609_MONOMER | -
MNXR49662_i | cellodextrin <=> cellulose + H2O | intracellular | 3.2.1.4 | MetaCyc_GH5I_417_MONOMER or MetaCyc_GH5I_433_MONOMER | -
MNXR9339_i | H2O + adenosylcobalamin 5'-phosphate <=> adenosylcobalamin + phosphate | intracellular | 3.1.3.73 | - | -
MNXR62102_i | ATP + cob(I)yrinate a,c-diamide <=> adenosylcob(III)yrinate a,c-diamide + triphosphate(4-) | intracellular | 2.5.1.17 | MetaCyc_GH5I_404_MONOMER or MetaCyc_GH5I_1563_MONOMER | -
MNXR24544_i | a (R)-3-hydroxylignoceroyl-[acp] <=> a trans-tetracos-2-enoyl-[acp] + H2O | intracellular | 2.3.1.- | - | -
MNXR24494_i | a (R)-3-hydroxyarachidoyl-[acp] <=> a trans-eicos-2-enoyl-[acp] + H2O | intracellular | 2.3.1.- | - | -
beta-Lactamhydrolase | beta-lactam + H2O <=> a substituted β-amino acid | intracellular | 3.5.2.6 | MetaCyc_GH5I_419_MONOMER or MetaCyc_GH5I_1125_MONOMER or MetaCyc_GH5I_1746_MONOMER or MetaCyc_GH5I_2285_MONOMER | -
MNXR62032_i | (S)-methylmalonyl-CoA <=> (R)-methylmalonyl-CoA | intracellular | 5.1.99.1 | MetaCyc_GH5I_475_MONOMER | -
MNXR22676_i | ATP + N-acetyl-L-2-aminoadipate <=> N-acetyl-L-2-aminoadipate 6-phosphate + ADP | intracellular | - | - | -
MNXR62348_i | a peptidoglycan dimer (meso-diaminopimelate containing) + 2 H2O <=> a peptidoglycan with D,D cross-links (meso-diaminopimelate containing) + 2 D-alanine zwitterion + Undecaprenyl diphosphate | intracellular | 3.4.16.4 | MetaCyc_GH5I_1295_MONOMER | -
MNXR21182_i | 4 H2O + 2 a peptidoglycan dimer (mycobacteria) <=> H(+) + a peptidoglycan with D,D cross-links (mycobacteria) + 4 D-alanine zwitterion + ω, mono-trans,octa-cis-decaprenyl diphosphate | intracellular | - | MetaCyc_GH5I_1886_MONOMER | -
MNXR21372_i | H(+) + ω, mono-trans,octa-cis-decaprenyl diphosphate + a peptidoglycan dimer (mycobacteria) <=> 2 N-acetylglucosamine--N-acetylmuramyl-(pentapeptide) pyrophosphoryl-decaprenol | intracellular | 2.4.1.- | MetaCyc_GH5I_1886_MONOMER | -
MNXR21181_i | 4 H2O + 2 a peptidoglycan dimer (mycobacteria) <=> H(+) + a peptidoglycan with L,D cross-links (mycobacteria) + 4 D-alanine zwitterion + ω, mono-trans,octa-cis-decaprenyl diphosphate | intracellular | - | - | -
MNXR62347_i | H(+) + a peptidoglycan dimer (S. aureus) + Undecaprenyl diphosphate <=> 2 undecaprenyldiphospho-N-acetyl-(N-acetylglucosaminyl)muramoyl-L-alanyl-D-isoglutaminyl-(glycyl)5-L-lysyl-D-alanyl-D-alanine | intracellular | 2.4.1.129 | MetaCyc_GH5I_662_MONOMER or MetaCyc_GH5I_1295_MONOMER or MetaCyc_GH5I_1886_MONOMER | -
MNXR62357_i | H(+) + a peptidoglycan dimer (E. faeciums) + Undecaprenyl diphosphate <=> 2 N-acetylmuramoyl-L-alanyl-D-isoglutaminyl-N-(β-D-asparaginyl)-L-lysyl-D-alanyl-D-alanine-diphosphoundecaprenyl-N-acetylglucosamine | intracellular | 2.4.1.129 | MetaCyc_GH5I_662_MONOMER or MetaCyc_GH5I_1295_MONOMER or MetaCyc_GH5I_1886_MONOMER | -
MNXR61525_i | undecaprenyldiphosphonato-N-acetyl-(N-acetylglucosaminyl)muramoyl-L-alanyl-gamma-D-glutamyl-L-lysyl-D-alanyl-D-alanine + peptidoglycan <=> peptidoglycan + Undecaprenyl diphosphate | intracellular | 2.4.1.129 | MetaCyc_GH5I_662_MONOMER or MetaCyc_GH5I_1295_MONOMER or MetaCyc_GH5I_1886_MONOMER | -
MNXR63920_i | H(+) + a peptidoglycan dimer (meso-diaminopimelate containing) + Undecaprenyl diphosphate <=> 2 N-acetylmuramoyl-L-alanyl-D-glutamyl-meso-2,6-diaminopimelyl-D-alanyl-D-alanine-diphosphoundecaprenyl-N-acetylglucosamine | intracellular | 2.4.1.129 | MetaCyc_GH5I_662_MONOMER or MetaCyc_GH5I_1295_MONOMER or MetaCyc_GH5I_1886_MONOMER | -
MNXR62355_i | H(+) + a peptidoglycan dimer (tetrapeptide) + Undecaprenyl diphosphate <=> 2 N-acetylmuramoyl-L-alanyl-D-isoglutaminyl-N-(β-D-asparaginyl)-L-lysyl-D-alanine-diphosphoundecaprenyl-N-acetylglucosamine | intracellular | 2.4.1.129 | MetaCyc_GH5I_662_MONOMER or MetaCyc_GH5I_1295_MONOMER or MetaCyc_GH5I_1886_MONOMER | -
MNXR19655_i | DNA combined with exogenous DNA to form a recombinational junction <=> resolution of recombinational junction formation of two intact strands | intracellular | 3.1.22.4 | MetaCyc_GH5I_1861_MONOMER or MetaCyc_GH5I_1011_MONOMER | -
MNXR24138_i | a DNA containing a apyrimidinic site <=> a damaged DNA pyrimidine | intracellular | 4.2.99.18 | MetaCyc_GH5I_284_MONOMER or MetaCyc_GH5I_1510_MONOMER | -
MNXR11325_i | H(+) + GMP(3-) + adenosylcobalamin 5'-phosphate <=> adenosylcobinamide-GDP + alpha-ribazole 5'-phosphate(2-) | intracellular | 2.7.8.26 | MetaCyc_GH5I_424_MONOMER | -
MNXR22478_i | starch + H2O <=> a large-branched glucan | intracellular | 3.2.1.1 | MetaCyc_GH5I_616_MONOMER or MetaCyc_GH5I_617_MONOMER or MetaCyc_GH5I_1807_MONOMER or MetaCyc_GH5I_2162_MONOMER | -
MNXR61842_i | H(+) + adenosylcobinamide + ADP + phosphate <=> 1-amino-propan-2-ol + ATP + adenosylcobyrate | intracellular | 6.3.1.10 | MetaCyc_GH5I_407_MONOMER | -
MNXR55552_i | H(+) + guanosine 3',5'-bis(diphosphate) + AMP <=> ATP + GDP(2-) | intracellular | 2.7.6.5 | MetaCyc_GH5I_393_MONOMER | -
MNXR63988_i | H2O + dGDP + an oxidized NrdH glutaredoxin-like protein <=> GDP(2-) + a reduced NrdH glutaredoxin-like protein | intracellular | 1.17.4.- | - | -
MNXR63987_i | H2O + dADP + an oxidized NrdH glutaredoxin-like protein <=> ADP + a reduced NrdH glutaredoxin-like protein | intracellular | 1.17.4.- | - | -
MNXR62119_i | CDP + an oxidized NrdH glutaredoxin-like protein <=> H2O + dCDP + a reduced NrdH glutaredoxin-like protein | intracellular | 1.17.4.- | - | -
MNXR63986_i | UDP + a reduced NrdH glutaredoxin-like protein <=> H2O + dUDP + an oxidized NrdH glutaredoxin-like protein | intracellular | 1.17.4.- | - | -
MNXR24190_i | a 3' half-tRNA molecule with a hydroxyl on its 5' end <=> a ligated tRNA | intracellular | 6.5.1.- | MetaCyc_GH5I_119_MONOMER | -
aryl-sulfate sulfohydrolase | H(+) + phenol + sulfate <=> aryl sulfate + H2O | intracellular | 3.1.6.1 | MetaCyc_GH5I_114_MONOMER | -
MNXR9196_i | a 16S rRNA pseudouridine516 <=> a 16S rRNA uridine516 | intracellular | 5.4.99.19 | MetaCyc_GH5I_69_MONOMER | -
MNXR23659_i | hypoglycin A + glutathione <=> hypoglycin B + L-cysteinylglycine | intracellular | 2.3.2.2 | MetaCyc_GH5I_960_MONOMER | -
MNXR9199_i | a pseudouridine2605 in 23S rRNA <=> a 23S rRNA uridine2605 | intracellular | 5.4.99.22 | MetaCyc_GH5I_694_MONOMER or MetaCyc_GH5I_2056_MONOMER | -
RXN-14026 | CMP + H2O <=> cytidine + phosphate | intracellular | - | MetaCyc_GH5I_138_MONOMER | -
MNXR22021_i | H2O + salicyl-6-hydroxy-2-cyclohexene-on-oyl <=> H(+) + salicyl alcohol + 6-hydroxy-2-cyclohexen-one-carboxylate | intracellular | 3.1.1.1 | MetaCyc_GH5I_363_MONOMER or MetaCyc_GH5I_622_MONOMER or MetaCyc_GH5I_1936_MONOMER | -
MNXR22022_i | H2O + benzyl-6-hydroxy-2-cyclohexene-on-oyl <=> H(+) + benzyl alcohol + 6-hydroxy-2-cyclohexen-one-carboxylate | intracellular | 3.1.1.1 | MetaCyc_GH5I_363_MONOMER or MetaCyc_GH5I_622_MONOMER or MetaCyc_GH5I_1936_MONOMER | -
MNXR62226_i | glycolaldehyde + 2-amino-6-(hydroxymethyl)-7,8-dihydropteridin-4-ol <=> 7,8-dihydromonapterin | intracellular | 4.1.2.25 | MetaCyc_GH5I_1909_MONOMER | -
MNXR20792_i | (S)-4,5-dihydroxypentane-2,3-dione <=> (2S,4S)-2-methyl-2,4-dihydroxydihydrofuran-3-one | intracellular | - | - | -
MNXR20794_i | H2O + (2S,4S)-2-methyl-2,4-dihydroxydihydrofuran-3-one <=> (2S,4S)-2-methyl-2,3,3,4-tetrahydroxytetrahydrofuran | intracellular | - | - | -
MNXR19579_i | H(+) + a protein N-phospho-L-histidine + ADP <=> ATP + a [protein]-L-histidine | intracellular | 2.7.13.3 | MetaCyc_GH5I_142_MONOMER or MetaCyc_GH5I_167_MONOMER or MetaCyc_GH5I_1022_MONOMER or MetaCyc_GH5I_1874_MONOMER | -
MNXR63002_i | 2-Hydroxy-2,4-pentadienoate <=> (3Z)-2-oxopent-3-enoate | intracellular | - | - | -
MNXR62124_i | (S)-4,5-dihydroxypentane-2,3-dione <=> (2R,4S)-2-methyl-2,4-dihydroxydihydrofuran-3-one | intracellular | - | - | -
MNXR62125_i | H2O + (2R,4S)-2-methyl-2,4-dihydroxydihydrofuran-3-one <=> (2R,4S)-2-methyltetrahydrofuran-2,3,3,4-tetrol | intracellular | - | - | -
MNXR36807_i | 1-ammonio-1-deoxy-scyllo-inositol + 2-oxoglutaramate <=> L-glutamine zwitterion + 2D-2,3,5/4,6-pentahydroxycyclohexanone | intracellular | 2.6.1.50 | MetaCyc_GH5I_2220_MONOMER | -
MNXR24087_i | H2O + a protein L-serine phosphate <=> a [protein]-L-serine + phosphate | intracellular | 3.1.3.- | MetaCyc_GH5I_1684_MONOMER | -
MNXR63871_i | ADP + single-stranded DNA + phosphate <=> a supercoiled duplex DNA + ATP | intracellular | - | MetaCyc_GH5I_2367_MONOMER or MetaCyc_GH5I_2374_MONOMER or MetaCyc_GH5I_876_MONOMER or MetaCyc_GH5I_1610_MONOMER | -
MNXR2316_i | (6R)-5,10-methenyltetrahydrofolate + ADP + phosphate <=> (6S)-5-formyltetrahydrofolate(2-) + ATP | intracellular | 6.3.3.2 | MetaCyc_GH5I_1602_MONOMER | -
UDP-N-acetyl-D-mannosamine:N-acetyl-beta-D-glucosaminyldiphosphoundecaprenol beta-1,4-N-acetylmannosaminyltransferase | H(+) + UDP + N-acetyl-beta-D-mannosaminyl-(1->4)-N-acetyl-D-glucosaminyl undecaprenyl diphosphate <=> N-acetyl-D-glucosaminyldiphospho-ditrans,octacis-undecaprenol + UDP-N-acetyl-alpha-D-mannosamine | intracellular | 2.4.1.187 | MetaCyc_GH5I_824_MONOMER | -
MNXR36219_i | 2'-deoxynucleoside 5'-phosphate (0) + ADP <=> ATP + deoxyribonucleoside | intracellular | 2.7.1.145 | MetaCyc_GH5I_1592_MONOMER or MetaCyc_GH5I_1593_MONOMER | -
MNXR19964_i | N(6)-acetyl-L-lysine zwitterion + a deacetylated histone <=> an acetylated histone | intracellular | 3.5.1.98 | MetaCyc_GH5I_1530_MONOMER | -
MNXR20312_i | a protein with oxidized disulfide bonds <=> a protein with reduced sulfide groups | intracellular | - | MetaCyc_GH5I_979_MONOMER or MetaCyc_GH5I_1268_MONOMER | -
MNXR20567_i | H(+) + N-acetyl-D-glucosamine 6-phosphate + ADP <=> N-acetyl-beta-D-glucosamine + ATP | intracellular | 2.7.1.59 | MetaCyc_GH5I_1736_MONOMER | -
BIOMASS_REACTION | glycine + L-tyrosine zwitterion + L-aspartate(1-) + L-lysinium(1+) + L-threonine zwitterion + L-isoleucine zwitterion + L-leucine zwitterion + L-valine zwitterion + L-argininium(1+) + L-asparagine zwitterion + glutamate(1-) + L-glutamine zwitterion + L-proline + L-histidine zwitterion + L-alanine zwitterion + L-serine + L-cysteine zwitterion + L-methionine zwitterion + L-phenylalanine + L-tryptophan zwitterion + AMP + GMP(3-) + CMP + UMP(2-) + dAMP + dGMP(2-) + dCMP(2-) + dTMP + glycogen + ATP => ADP + phosphate + biomass | biomass | - | - | -
MNXR61766_i | H2O + protein polypeptide chain <=> aspartate(1-) + protein polypeptide chain | intracellular | 3.4.19.5 | MetaCyc_GH5I_1243_MONOMER | -
Phosphoprotein phosphohydrolase | H2O + a phosphoprotein <=> protein polypeptide chain + phosphate | intracellular | 3.1.3.16 | MetaCyc_GH5I_512_MONOMER | -
ATP:protein phosphotransferase | ATP + protein polypeptide chain <=> a phosphoprotein + ADP | intracellular | 2.7.1.13, 2.7.11.1, 2.7.11.10, 2.7.11.11, 2.7.11.12, 2.7.11.13, 2.7.11.17, 2.7.11.21, 2.7.11.22, 2.7.11.24, 2.7.11.25, 2.7.11.30, 2.7.11.8, 2.7.11.9, 2.7.12.1, 2.7.12.2 | MetaCyc_GH5I_992_MONOMER or MetaCyc_GH5I_1504_MONOMER or MetaCyc_GH5I_1685_MONOMER or MetaCyc_GH5I_2280_MONOMER | -
MNXR20651_i | ATP + long chain polyphosphate <=> long chain polyphosphate + ADP | intracellular | 2.7.4.1 | MetaCyc_GH5I_1866_MONOMER | -